Pseudomonas_aeruginosa_F22031_SEED_model (liaochen1988/Source_code_for_Pseudomonas_Metabolomics_Paper): Phenylpropanoid biosynthesis
Organism: Pseudomonas aeruginosa
5 reactions and 2 genes.
The model file names no subsystems; reactions are grouped by the subsystem or pathway that their identifiers have in BiGG, VMH, KEGG or MetaCyc, so a group may be only a fragment of its pathway.

1. sinapoyl aldehyde:NAD oxidoreductase (rxn05142_c0), EC 1.2.1.68
   H2O + NAD + Sinapaldehyde <=> NADH + 2 H+ + Sinapate  (cytosol_0)
   Genes: fig|287.6613.peg.5230

2. sinapoyl aldehyde:NADP oxidoreductase (rxn05143_c0), EC 1.2.1.68
   H2O + NADP + Sinapaldehyde <=> NADPH + 2 H+ + Sinapate  (cytosol_0)
   Genes: fig|287.6613.peg.5230

3. Coniferyl aldehyde:NAD oxidoreductase (rxn03970_c0), EC 1.2.1.68
   H2O + NAD + Ferulaldehyde <=> NADH + 2 H+ + Ferulate  (cytosol_0)
   Genes: fig|287.6613.peg.5230

4. Coniferyl aldehyde:NADP oxidoreductase (rxn03971_c0), EC 1.2.1.68
   H2O + NADP + Ferulaldehyde <=> NADPH + 2 H+ + Ferulate  (cytosol_0)
   Genes: fig|287.6613.peg.5230

5. Caffeoyl CoA quinate O 3 4 dihydroxycinnamoyltransferase (rxn01429_c0), EC 2.3.1.133, 2.3.1.99, 3.1.2.-
   Quinate + Caffeoyl-CoA <=> CoA + Chlorogenate  (cytosol_0)
   Genes: fig|287.6613.peg.4445